iCHO2441 (HamedRst/GEM-engine): Alternate Carbon and Nitrogen source, Dipeptide Metabolism
Organism: an organism or community that the file does not name
3 reactions and 2 genes.
The model file names no subsystems; reactions are grouped by the subsystem or pathway that their identifiers have in BiGG, VMH, KEGG or MetaCyc, so a group may be only a fragment of its pathway.

1. hydrolysis of glycylycine for uptake (GLYGLYCNc)
   H2O + Glycyl-glycine → 2 Glycine  (cytosol)
   Genes: 100760626

2. hydrolysis of glycylphenylalanine (GLYPHEHYc), EC 3.4.11.2, 3.4.13
   H2O + Glycylphenylalanine → Glycine + L-phenylalanine  (cytosol)

3. hydrolysis of Leucylleucine in the small intestine for cellular uptake (LEULEULAPc), EC 3.4.13
   H2O + Leucylleucine ⇌ 2 L-leucine  (cytosol)
   Genes: 100768932

Genes: 100760626, 100768932